Path2Models BMID000000141187: Xylene degradation
Organism: Synechococcus sp. (strain CC9902)
4 reactions and 2 genes.
The model assigns no subsystems; reactions are grouped by the KEGG pathway of their KEGG reaction, so a group may be only a fragment of its pathway. Arrows are two-way because the pipeline did not curate directions.

1. acetaldehyde:NAD+ oxidoreductase (CoA-acetylating), EC 1.2.1.10
   H(+) + NADH(2-) + acetyl-CoA(4-) ⇌ CoA + acetaldehyde + NAD(+)  (intracellular)
   Genes: MetaCyc_GJCI_1859_MONOMER

2. R05138, EC 3.7.1.-
   H2O + 2-Hydroxy-6-keto-2,4-heptadienoate ⇌ H(+) + acetate + 2-Hydroxy-2,4-pentadienoate  (intracellular)
   Genes: MetaCyc_GJCI_1401_MONOMER

3. R05297, EC 4.2.1.132, 4.2.1.80
   2-Hydroxy-cis-hex-2,4-dienoate + H2O ⇌ 4-hydroxy-2-oxohexanoate  (intracellular)

4. R05298, EC 4.1.3.-, 4.1.3.39
   pyruvate + propanal ⇌ 4-hydroxy-2-oxohexanoate  (intracellular)